Transport [c, e] in Saccharomyces cerevisiae S288C
Subsystem of The Consensus Genome-Scale Metabolic Model of Yeast (hongzhonglu/digital_cell_course), a genome-scale metabolic model of Saccharomyces cerevisiae S288C. It holds 221 reactions and 99 genes.

reaction | equation | compartment | EC | gene rule | PMID
r_1097: (R,R)-butanediol transport | (R,R)-2,3-butanediol [cytoplasm] <-> (R,R)-2,3-butanediol [extracellular] | several | - | - | 10938079
r_1098: 2-methylbutyl transport | 2-methylbutyl acetate [cytoplasm] -> 2-methylbutyl acetate [extracellular] | several | - | - | 10653746
r_1103: 5-formyltetrahydrofolic acid transport | 5-formyltetrahydrofolic acid [extracellular] <-> 5-formyltetrahydrofolic acid [cytoplasm] | several | - | - | 8573145
r_1107: acetic ester transport | ethyl acetate [cytoplasm] -> ethyl acetate [extracellular] | several | - | - | 10653746
r_1108: adenine transport | adenine [extracellular] + H+ [extracellular] -> adenine [cytoplasm] + H+ [cytoplasm] | several | - | FCY2 [YER056C] or FCY21 [YER060W] or FCY22 [YER060W-A] | -
r_1109: adenosine transport | adenosine [extracellular] + H+ [extracellular] -> adenosine [cytoplasm] + H+ [cytoplasm] | several | - | FUN26 [YAL022C] | 10827169
r_1115: ammonia transport | ammonium [extracellular] <-> ammonium [cytoplasm] | several | - | ATO3 [YDR384C] or MEP1 [YGR121C] or MEP2 [YNL142W] or MEP3 [YPR138C] | 12966084
r_1119: biotin uptake | biotin [extracellular] + H+ [extracellular] -> biotin [cytoplasm] + H+ [cytoplasm] | several | - | VHT1 [YGR065C] | -
r_1132: cytidine transport | cytidine [extracellular] + H+ [extracellular] -> cytidine [cytoplasm] + H+ [cytoplasm] | several | - | FUN26 [YAL022C] | 10827170
r_1133: cytosine transport | cytosine [extracellular] + H+ [extracellular] -> cytosine [cytoplasm] + H+ [cytoplasm] | several | - | FCY2 [YER056C] or FCY21 [YER060W] or FCY22 [YER060W-A] or TPN1 [YGL186C] | -
r_1134: D-fructose transport | D-fructose [extracellular] -> D-fructose [cytoplasm] | several | - | HXT15 [YDL245C] or HXT7 [YDR342C] or HXT6 [YDR343C] or HXT3 [YDR345C] or HXT13 [YEL069C] or HXT10 [YFL011W] or HXT4 [YHR092C] or HXT1 [YHR094C] or HXT5 [YHR096C] or HXT8 [YJL214W] or HXT9 [YJL219W] or HXT16 [YJR158W] or HXT2 [YMR011W] or HXT17 [YNR072W] or HXT11 [YOL156W] | -
r_1139: D-mannose transport | D-mannose [extracellular] + H+ [extracellular] -> D-mannose [cytoplasm] + H+ [cytoplasm] | several | - | HXT15 [YDL245C] or HXT7 [YDR342C] or HXT1 [YHR094C] or HXT6 [YDR343C] or HXT3 [YDR345C] or HXT13 [YEL069C] or HXT10 [YFL011W] or HXT5 [YHR096C] or HXT8 [YJL214W] or HXT9 [YJL219W] or HXT16 [YJR158W] or HXT17 [YNR072W] or HXT11 [YOL156W] | -
r_1146: episterol transport | episterol [extracellular] <-> episterol [cytoplasm] | several | - | PDR11 [YIL013C] or AUS1 [YOR011W] | 12077145
r_1147: ergosterol transport | ergosterol [extracellular] <-> ergosterol [cytoplasm] | several | - | PDR11 [YIL013C] or AUS1 [YOR011W] | 12077145
r_1149: ethanolamine transport | ethanolamine [extracellular] <-> ethanolamine [cytoplasm] | several | - | HNM1 [YGL077C] | 15201274
r_1161: fecosterol transport | fecosterol [extracellular] <-> fecosterol [cytoplasm] | several | - | PDR11 [YIL013C] or AUS1 [YOR011W] | 12077145
r_1164: folic acid transport | folate [extracellular] <-> folate [cytoplasm] | several | - | - | 15215118
r_1166: glucose transport | D-glucose [extracellular] -> D-glucose [cytoplasm] | several | - | HXT15 [YDL245C] or MPH2 [YDL247W] or HXT7 [YDR342C] or HXT6 [YDR343C] or HXT3 [YDR345C] or STL1 [YDR536W] or HXT13 [YEL069C] or HXT10 [YFL011W] or HXT4 [YHR092C] or HXT1 [YHR094C] or HXT5 [YHR096C] or HXT8 [YJL214W] or HXT9 [YJL219W] or HXT16 [YJR158W] or MPH3 [YJR160C] or GAL2 [YLR081W] or HXT2 [YMR011W] or HXT17 [YNR072W] or HXT11 [YOL156W] or CIN10 [YDR387C] | 10618490
r_1167: glutathione transport | glutathione [extracellular] -> glutathione [cytoplasm] | several | - | OPT1 [YJL212C] | 10788431
r_1171: glycerol transport | glycerol [extracellular] + H+ [extracellular] -> glycerol [cytoplasm] + H+ [cytoplasm] | several | - | STL1 [YDR536W] or GUP1 [YGL084C] or GUP2 [YPL189W] | 15703210, 21623372
r_1173: glycine transport | H+ [extracellular] + L-glycine [extracellular] <-> H+ [cytoplasm] + L-glycine [cytoplasm] | several | - | AGP1 [YCL025C] or GAP1 [YKR039W] or TAT2 [YOL020W] or PUT4 [YOR348C] or DIP5 [YPL265W] | 9573211
r_1176: guanine transport | guanine [extracellular] + H+ [extracellular] <-> guanine [cytoplasm] + H+ [cytoplasm] | several | - | FCY2 [YER056C] or FCY21 [YER060W] or FCY22 [YER060W-A] | -
r_1177: inositol transport | H+ [extracellular] + myo-inositol [extracellular] -> H+ [cytoplasm] + myo-inositol [cytoplasm] | several | - | ITR1 [YDR497C] or ITR2 [YOL103W] | -
r_1178: iron (II) transport | iron(2+) [extracellular] -> iron(2+) [cytoplasm] | several | - | FET4 [YMR319C] or FET3 [YMR058W] | 9115232
r_1180: isoamyl acetate transport | isoamyl acetate [cytoplasm] -> isoamyl acetate [extracellular] | several | - | - | 10653746
r_1181: isobutyl acetate transport | isobutyl acetate [cytoplasm] -> isobutyl acetate [extracellular] | several | - | - | 10653746
r_1184: L-arganine transport | H+ [extracellular] + L-arginine [extracellular] <-> H+ [cytoplasm] + L-arginine [cytoplasm] | several | - | CAN1 [YEL063C] or GAP1 [YKR039W] or ALP1 [YNL270C] | -
r_1186: L-asparagine transport | H+ [extracellular] + L-asparagine [extracellular] <-> H+ [cytoplasm] + L-asparagine [cytoplasm] | several | - | AGP1 [YCL025C] or GNP1 [YDR508C] or GAP1 [YKR039W] or DIP5 [YPL265W] | 8660458
r_1192: L-cystine transport | H+ [extracellular] + L-cysteine [extracellular] <-> H+ [cytoplasm] + L-cysteine [cytoplasm] | several | - | BAP2 [YBR068C] or TAT1 [YBR069C] or AGP1 [YCL025C] or BAP3 [YDR046C] or GNP1 [YDR508C] or GAP1 [YKR039W] or TAT2 [YOL020W] | 9573211
r_1199: L-glutamine transport | H+ [extracellular] + L-glutamine [extracellular] <-> H+ [cytoplasm] + L-glutamine [cytoplasm] | several | - | AGP1 [YCL025C] or GNP1 [YDR508C] or GAP1 [YKR039W] or DIP5 [YPL265W] | -
r_1201: L-histidine transport | H+ [extracellular] + L-histidine [extracellular] <-> H+ [cytoplasm] + L-histidine [cytoplasm] | several | - | TAT1 [YBR069C] or HIP1 [YGR191W] or GAP1 [YKR039W] | -
r_1205: L-isoleucine transport | H+ [extracellular] + L-isoleucine [extracellular] <-> H+ [cytoplasm] + L-isoleucine [cytoplasm] | several | - | BAP2 [YBR068C] or TAT1 [YBR069C] or AGP1 [YCL025C] or BAP3 [YDR046C] or GAP1 [YKR039W] | -
r_1211: L-leucine transport | H+ [extracellular] + L-leucine [extracellular] <-> H+ [cytoplasm] + L-leucine [cytoplasm] | several | - | BAP2 [YBR068C] or TAT1 [YBR069C] or AGP1 [YCL025C] or BAP3 [YDR046C] or GNP1 [YDR508C] or GAP1 [YKR039W] | -
r_1213: L-lysine transport | H+ [extracellular] + L-lysine [extracellular] <-> H+ [cytoplasm] + L-lysine [cytoplasm] | several | - | GAP1 [YKR039W] or LYP1 [YNL268W] | -
r_1214: L-methionine transport | H+ [extracellular] + L-methionine [extracellular] <-> H+ [cytoplasm] + L-methionine [cytoplasm] | several | - | BAP2 [YBR068C] or AGP1 [YCL025C] or BAP3 [YDR046C] or GNP1 [YDR508C] or MUP1 [YGR055W] or MUP3 [YHL036W] or GAP1 [YKR039W] | -
r_1215: L-phenylalanine transport | H+ [extracellular] + L-phenylalanine [extracellular] <-> H+ [cytoplasm] + L-phenylalanine [cytoplasm] | several | - | BAP2 [YBR068C] or AGP1 [YCL025C] or BAP3 [YDR046C] or GAP1 [YKR039W] or TAT2 [YOL020W] | -
r_1217: L-serine transport | H+ [extracellular] + L-serine [extracellular] <-> H+ [cytoplasm] + L-serine [cytoplasm] | several | - | AGP1 [YCL025C] or GNP1 [YDR508C] or AGP3 [YFL055W] or GAP1 [YKR039W] or DIP5 [YPL265W] or TMS1 [YDR105C] | -
r_1218: L-threonine transport | H+ [extracellular] + L-threonine [extracellular] <-> H+ [cytoplasm] + L-threonine [cytoplasm] | several | - | AGP1 [YCL025C] or GNP1 [YDR508C] or GAP1 [YKR039W] | 9489675
r_1219: L-tryptophan transport | H+ [extracellular] + L-tryptophan [extracellular] <-> H+ [cytoplasm] + L-tryptophan [cytoplasm] | several | - | BAP2 [YBR068C] or TAT1 [YBR069C] or BAP3 [YDR046C] or GAP1 [YKR039W] or TAT2 [YOL020W] | 9573211
r_1223: L-tyrosine transport | H+ [extracellular] + L-tyrosine [extracellular] <-> H+ [cytoplasm] + L-tyrosine [cytoplasm] | several | - | BAP2 [YBR068C] or TAT1 [YBR069C] or AGP1 [YCL025C] or BAP3 [YDR046C] or GAP1 [YKR039W] or TAT2 [YOL020W] | -
r_1224: L-valine transport | H+ [extracellular] + L-valine [extracellular] <-> H+ [cytoplasm] + L-valine [cytoplasm] | several | - | BAP2 [YBR068C] or TAT1 [YBR069C] or AGP1 [YCL025C] or BAP3 [YDR046C] or GAP1 [YKR039W] | -
r_1225: lanosterol transport | lanosterol [extracellular] <-> lanosterol [cytoplasm] | several | - | PDR11 [YIL013C] or AUS1 [YOR011W] | 12077145
r_1227: maltose transport | H+ [extracellular] + maltose [extracellular] -> H+ [cytoplasm] + maltose [cytoplasm] | several | - | MAL31 [YBR298C] or MPH2 [YDL247W] or MAL11 [YGR289C] or MPH3 [YJR160C] | 7483839
r_1235: nicotinate transport | nicotinate [extracellular] <-> nicotinate [cytoplasm] | several | - | TNA1 [YGR260W] | 10869563
r_1243: phenethyl acetate transport | phenethyl acetate [cytoplasm] -> phenethyl acetate [extracellular] | several | - | - | 10653746
r_1244: phosphate transport | H+ [extracellular] + phosphate [extracellular] <-> H+ [cytoplasm] + phosphate [cytoplasm] | several | - | PHO89 [YBR296C] or PHO87 [YCR037C] or PHO90 [YJL198W] or PHO84 [YML123C] or PHO91 [YNR013C] | -
r_1249: potassium transport | H+ [extracellular] + potassium [extracellular] <-> H+ [cytoplasm] + potassium [cytoplasm] | several | - | NHX1 [YDR456W] or TRK1 [YJL129C] | 3043197
r_1251: putrescine transport | H+ [cytoplasm] + putrescine [extracellular] <-> H+ [extracellular] + putrescine [cytoplasm] | several | - | TPO1 [YLL028W] or TPO4 [YOR273C] | 9920864
r_1253: pyridoxine symport | H+ [extracellular] + pyridoxine [extracellular] <-> H+ [cytoplasm] + pyridoxine [cytoplasm] | several | - | TPN1 [YGL186C] | 12649274
r_1258: sodium proton antiporter | H+ [extracellular] + sodium [cytoplasm] <-> H+ [cytoplasm] + sodium [extracellular] | several | - | NHX1 [YDR456W] or NHA1 [YLR138W] | -
r_1260: spermidine transport | H+ [cytoplasm] + spermidine [extracellular] <-> H+ [extracellular] + spermidine [cytoplasm] | several | - | AGP2 [YBR132C] or DUR3 [YHL016C] or GAP1 [YKR039W] or TPO1 [YLL028W] or TPO4 [YOR273C] or SAM3 [YPL274W] | 17218313, 9920864
r_1262: spermine transport | H+ [cytoplasm] + spermine [extracellular] <-> H+ [extracellular] + spermine [cytoplasm] | several | - | TPO2 [YGR138C] or TPO1 [YLL028W] or TPO4 [YOR273C] or TPO3 [YPR156C] | 9920864
r_1266: sulfate uniport | sulphate [extracellular] -> sulphate [cytoplasm] | several | - | SUL1 [YBR294W] or SUL2 [YLR092W] | -
r_1268: taurine transport | taurine [cytoplasm] <-> taurine [extracellular] | several | - | - | 8293962
r_1270: thiamine transport | H+ [extracellular] + thiamine [extracellular] -> H+ [cytoplasm] + thiamine [cytoplasm] | several | - | THI7 [YLR237W] or NRT1 [YOR071C] or THI72 [YOR192C] | -
r_1274: uridine transport | H+ [extracellular] + uridine [extracellular] -> H+ [cytoplasm] + uridine [cytoplasm] | several | - | FUI1 [YBL042C] | 10827169
r_1277: water diffusion | H2O [extracellular] <-> H2O [cytoplasm] | several | - | AQY2 [YLL052C] or AQY1 [YPR192W] | 9765289
r_1573: 2-isopropylmalate transport | 2-isopropylmalate [cytoplasm] <-> 2-isopropylmalate [extracellular] | several | - | - | -
r_1575: 2-methyl-1-butanol transport | 2-methylbutanol [cytoplasm] <-> 2-methylbutanol [extracellular] | several | - | - | -
r_1578: 2-methylbutanal transport | 2-methylbutanal [cytoplasm] <-> 2-methylbutanal [extracellular] | several | - | - | -
r_1582: 2-methylpropanal transport | isobutyraldehyde [cytoplasm] <-> isobutyraldehyde [extracellular] | several | - | - | -
r_1590: 2-phenylethanol transport | 2-phenylethanol [extracellular] <-> 2-phenylethanol [cytoplasm] | several | - | - | -
r_1597: 3-methyl-oxopentanoate trasport | (S)-3-methyl-2-oxopentanoate [extracellular] <-> (S)-3-methyl-2-oxopentanoate [cytoplasm] | several | - | - | -
r_1599: 3-methylbutanal transport | 3-methylbutanal [cytoplasm] <-> 3-methylbutanal [extracellular] | several | - | - | -
r_1605: 4-aminobenzoate transport | 4-aminobenzoate [cytoplasm] <-> 4-aminobenzoate [extracellular] | several | - | - | -
r_1628: 7,8-diaminononanoate transport | 7,8-diaminononanoate [extracellular] <-> 7,8-diaminononanoate [cytoplasm] | several | - | - | -
r_1633: acetaldehyde transport | acetaldehyde [extracellular] <-> acetaldehyde [cytoplasm] | several | - | - | -
r_1686: citrate transport | citrate [extracellular] <-> citrate [cytoplasm] | several | - | - | -
r_1697: CO2 transport | CO2 [cytoplasm] <-> CO2 [extracellular] | several | - | - | -
r_1713: D-glucosamine 6-phosphate uniport | alpha-D-glucosamine 6-phosphate [extracellular] <-> alpha-D-glucosamine 6-phosphate [cytoplasm] | several | - | - | -
r_1728: deoxyadenosine transport | 2'-deoxyadenosine [extracellular] -> 2'-deoxyadenosine [cytoplasm] | several | - | - | -
r_1731: deoxycytidine transport | deoxycytidine [extracellular] -> deoxycytidine [cytoplasm] | several | - | - | -
r_1732: deoxyguanosine transport | 2'-deoxyguanosine [extracellular] -> 2'-deoxyguanosine [cytoplasm] | several | - | - | -
r_1733: deoxyinosine transport | 2'-deoxyinosine [extracellular] -> 2'-deoxyinosine [cytoplasm] | several | - | - | -
r_1735: deoxyuridine transport | 2'-deoxyuridine [extracellular] -> 2'-deoxyuridine [cytoplasm] | several | - | FUI1 [YBL042C] | -
r_1750: dTTP uniport | dTTP [extracellular] <-> dTTP [cytoplasm] | several | - | - | -
r_1762: ethanol transport | ethanol [cytoplasm] <-> ethanol [extracellular] | several | - | - | -
r_1777: myristate (n-C14:0) transport | myristate [extracellular] <-> myristate [cytoplasm] | several | - | - | -
r_1796: formate transport | fumarate [extracellular] <-> fumarate [cytoplasm] | several | - | - | -
r_1813: glycoaldehyde transport | glycolaldehyde [extracellular] <-> glycolaldehyde [cytoplasm] | several | - | - | -
r_1823: guanosine transport | guanosine [extracellular] -> guanosine [cytoplasm] | several | - | - | -
r_1824: H+ diffusion | H+ [extracellular] -> H+ [cytoplasm] | several | - | - | -
r_1835: hexadecanoate (n-C16:0) transport | palmitate [extracellular] <-> palmitate [cytoplasm] | several | - | FAT1 [YBR041W] | -
r_1836: hexadecenoate (n-C16:1) transport | palmitoleate [extracellular] <-> palmitoleate [cytoplasm] | several | - | FAT1 [YBR041W] | -
r_1842: hypoxanthine transport | hypoxanthine [extracellular] <-> hypoxanthine [cytoplasm] | several | - | - | -
r_1845: indole-3-acetaldehyde transport | indol-3-ylacetaldehyde [cytoplasm] <-> indol-3-ylacetaldehyde [extracellular] | several | - | - | -
r_1848: inosine transport | inosine [extracellular] -> inosine [cytoplasm] | several | - | - | -
r_1863: isoamyl alcohol transport | isoamylol [cytoplasm] <-> isoamylol [extracellular] | several | - | - | -
r_1868: isobutyl alcohol transport | isobutanol [cytoplasm] <-> isobutanol [extracellular] | several | - | - | -
r_1876: L-arabinitol transport | L-arabinitol [extracellular] <-> L-arabinitol [cytoplasm] | several | - | - | -
r_1895: L-homoserine transport | L-homoserine [extracellular] <-> L-homoserine [cytoplasm] | several | - | - | -
r_1901: L-malate transport | (S)-malate [extracellular] <-> (S)-malate [cytoplasm] | several | - | - | -
r_1652: alpha-ketoglutarate/malate transporter | (S)-malate [extracellular] + 2-oxoglutarate [cytoplasm] <-> (S)-malate [cytoplasm] + 2-oxoglutarate [extracellular] | several | - | - | -
r_1588: 2-oxoglutarate transport | 2-oxoglutarate [extracellular] <-> 2-oxoglutarate [cytoplasm] | several | - | - | -
r_1910: L-sorbose transport | L-sorbose [extracellular] <-> L-sorbose [cytoplasm] | several | - | HXT15 [YDL245C] or HXT7 [YDR342C] or HXT6 [YDR343C] or HXT3 [YDR345C] or HXT13 [YEL069C] or HXT10 [YFL011W] or HXT4 [YHR092C] or HXT5 [YHR096C] or HXT8 [YJL214W] or HXT9 [YJL219W] or HXT16 [YJR158W] or HXT17 [YNR072W] or HXT11 [YOL156W] | -
r_1972: NMN transport | NMN [extracellular] -> NMN [cytoplasm] | several | - | - | -
r_1979: O2 transport | oxygen [extracellular] <-> oxygen [cytoplasm] | several | - | - | -
r_1981: octadecanoate (n-C18:0) transport | stearate [extracellular] <-> stearate [cytoplasm] | several | - | FAT1 [YBR041W] | -
r_1988: oxaloacetate transport | oxaloacetate [cytoplasm] <-> oxaloacetate [extracellular] | several | - | - | -
r_1990: oxidized glutathione uniport | glutathione disulfide [extracellular] -> glutathione disulfide [cytoplasm] | several | - | OPT1 [YJL212C] | -
r_1998: PAP uniport | adenosine 3',5'-bismonophosphate [extracellular] <-> adenosine 3',5'-bismonophosphate [cytoplasm] | several | - | - | -
r_2002: phenylacetaldehyde transport | phenylacetaldehyde [cytoplasm] <-> phenylacetaldehyde [extracellular] | several | - | - | -
r_2057: succinate transport | succinate [extracellular] <-> succinate [cytoplasm] | several | - | - | -
r_2075: thymidine transport | thymidine [extracellular] <-> thymidine [cytoplasm] | several | - | - | -
r_2084: tryptophol transport | tryptophol [cytoplasm] <-> tryptophol [extracellular] | several | - | - | -
r_2101: xanthine transport | 9H-xanthine [extracellular] <-> 9H-xanthine [cytoplasm] | several | - | - | -
r_2103: xanthosine transport | xanthosine [extracellular] -> xanthosine [cytoplasm] | several | - | - | -
r_2136: 14-demethyllanosterol transport | 14-demethyllanosterol [extracellular] <-> 14-demethyllanosterol [cytoplasm] | several | - | - | -
r_2139: ergosta-5,7,22,24(28)-tetraen-3beta-ol transport | ergosta-5,7,22,24(28)-tetraen-3beta-ol [extracellular] <-> ergosta-5,7,22,24(28)-tetraen-3beta-ol [cytoplasm] | several | - | - | -
r_2184: octanoate (n-C8:0) transport | octanoate [extracellular] <-> octanoate [cytoplasm] | several | - | - | -
r_2185: decanoate (n-C10:0) transport | decanoate [extracellular] <-> decanoate [cytoplasm] | several | - | - | -
r_2186: laurate (n-C12:0) transport | laurate [extracellular] <-> laurate [cytoplasm] | several | - | FAT1 [YBR041W] | -
r_2192: octadecenoate (n-C18:1) transport | oleate [extracellular] <-> oleate [cytoplasm] | several | - | FAT1 [YBR041W] | -
r_4172: P-type cation-transporting ATPase (EC 3.6.3.3) (Cadmium resistance protein 2) (Cadmium-translocating P-type ATPase) (Cd(2+)-exporting ATPase) | ATP [cytoplasm] + H2O [cytoplasm] + cadmium(2+) [cytoplasm] -> ADP [cytoplasm] + H+ [cytoplasm] + phosphate [cytoplasm] + cadmium(2+) [extracellular] | several | 3.6.3.3 | PCA1 [YBR295W] | -
r_4224: Sodium transport ATPase 5 (EC 3.6.3.7) | ATP [cytoplasm] + H2O [cytoplasm] + sodium [cytoplasm] -> ADP [cytoplasm] + H+ [cytoplasm] + phosphate [cytoplasm] + sodium [extracellular] | several | 3.6.3.7 | ENA5 [YDR038C] or ENA2 [YDR039C] or ENA1 [YDR040C] | -
r_4225: Broad-range acid phosphatase DET1 (EC 3.1.3.-) (Decreased ergosterol transport protein 1) | ATP [cytoplasm] + H2O [cytoplasm] + sterols [extracellular] <-> ADP [cytoplasm] + H+ [cytoplasm] + phosphate [cytoplasm] + sterols [cytoplasm] | several | 3.1.3.- | DET1 [YDR051C] or YOL075C | -
r_4341: glycerol 2-phosphate(2-) transport | glycerol 2-phosphate(2-) [extracellular] <-> glycerol 2-phosphate(2-) [cytoplasm] | several | - | - | -
r_4343: L-Threonine phosphate transport in via proton symport | H+ [extracellular] + O-phospho-L-threonine [extracellular] <-> H+ [cytoplasm] + O-phospho-L-threonine [cytoplasm] | several | - | - | -
r_4346: Guanosine transport via proton symport | H+ [extracellular] + guanosine 2'-monophosphate [extracellular] <-> H+ [cytoplasm] + guanosine 2'-monophosphate [cytoplasm] | several | - | - | -
r_4348: Guanosine transport via proton symport(for 3'-GMP) | H+ [extracellular] + 3'-GMP [extracellular] <-> H+ [cytoplasm] + 3'-GMP [cytoplasm] | several | - | - | -
r_4349: 2-Phosphoglycolate transport in/out via proton symport | H+ [extracellular] + 2-phosphoglycolate [extracellular] <-> H+ [cytoplasm] + 2-phosphoglycolate [cytoplasm] | several | - | - | -
r_4352: cysteamine S-phosphate transport via proton symport | cysteamine S-phosphate [extracellular] <-> cysteamine S-phosphate [cytoplasm] | several | - | - | -
r_4356: 2-aminobutyrate transport | H+ [extracellular] + 2-aminobutanoate [extracellular] <-> H+ [cytoplasm] + 2-aminobutanoate [cytoplasm] | several | - | - | -
r_4358: Uridine 2'-phosphate transport in via proton symport | H+ [extracellular] + uridine 2'-phosphate [extracellular] <-> H+ [cytoplasm] + uridine 2'-phosphate [cytoplasm] | several | - | - | -
r_4360: 3'-UMP transport in via proton symport | H+ [extracellular] + 3'-UMP [extracellular] <-> H+ [cytoplasm] + 3'-UMP [cytoplasm] | several | - | - | -
r_4361: Gly-Met transport via proton symport | H+ [extracellular] + Gly-Met [extracellular] <-> H+ [cytoplasm] + Gly-Met [cytoplasm] | several | - | DAL5 [YJR152W] or PTR2 [YKR093W] | -
r_4364: N-phosphocreatine transport | H+ [extracellular] + N-phosphocreatine [extracellular] <-> H+ [cytoplasm] + N-phosphocreatine [cytoplasm] | several | - | - | -
r_4365: creatinine transport | H+ [extracellular] + creatinine [extracellular] <-> H+ [cytoplasm] + creatinine [cytoplasm] | several | - | - | -
r_4367: L-arginine phosphate transport in/out via proton symport | H+ [extracellular] + N(omega)-phospho-L-arginine [extracellular] <-> H+ [cytoplasm] + N(omega)-phospho-L-arginine [cytoplasm] | several | - | - | -
r_4369: Tripolyphosphate transport in via proton symport | H+ [extracellular] + triphosphate [extracellular] <-> H+ [cytoplasm] + triphosphate [cytoplasm] | several | - | - | -
r_4371: Cytidine- 2'- Monophosphate transport in via proton symport | H+ [extracellular] + cytidine 2'-phosphate [extracellular] <-> H+ [cytoplasm] + cytidine 2'-phosphate [cytoplasm] | several | - | - | -
r_4373: 2',3'-Cyclic UMP transport in via proton symport | H+ [extracellular] + 2',3'-cyclic UMP [extracellular] <-> H+ [cytoplasm] + 2',3'-cyclic UMP [cytoplasm] | several | - | - | -
r_4375: 3-Sulfino-L-alanine transport via proton antiport | H+ [extracellular] + 3-sulfino-L-alanine [extracellular] <-> H+ [cytoplasm] + 3-sulfino-L-alanine [cytoplasm] | several | - | - | -
r_4377: 3AMP transport via diffusion (extracellular to periplasm) | 3'-AMP [extracellular] <-> 3'-AMP [cytoplasm] | several | - | - | -
r_4379: Palatinose transport in via proton symport | H+ [extracellular] + 6-O-alpha-D-glucopyranosyl-D-fructofuranose [extracellular] <-> H+ [cytoplasm] + 6-O-alpha-D-glucopyranosyl-D-fructofuranose [cytoplasm] | several | - | - | -
r_4381: Acetylcysteine transport via proton symport | H+ [extracellular] + N-acetyl-L-cysteine [extracellular] <-> H+ [cytoplasm] + N-acetyl-L-cysteine [cytoplasm] | several | - | - | -
r_4383: etrathionate transport via diffusion | tetrathionate [extracellular] <-> tetrathionate [cytoplasm] | several | - | - | -
r_4385: 5-Dehydro-D-gluconate transport via proton symport | H+ [extracellular] + 5-dehydro-D-gluconate [extracellular] <-> H+ [cytoplasm] + 5-dehydro-D-gluconate [cytoplasm] | several | - | - | -
r_4387: ala-L-asp-L transport via proton symport | H+ [extracellular] + Ala-Asp [extracellular] <-> H+ [cytoplasm] + Ala-Asp [cytoplasm] | several | - | DAL5 [YJR152W] or PTR2 [YKR093W] | -
r_4389: 2',3'-Cyclic CMP transport in via proton symport | H+ [extracellular] + 2',3'-cyclic CMP [extracellular] <-> H+ [cytoplasm] + 2',3'-cyclic CMP [cytoplasm] | several | - | - | -
r_4391: Methanol diffusion | methanol [cytoplasm] -> methanol [extracellular] | several | - | - | -
r_4392: alpha-Methyl-D-glucoside transport via proton symport | H+ [extracellular] + methyl alpha-D-glucopyranoside [extracellular] <-> H+ [cytoplasm] + methyl alpha-D-glucopyranoside [cytoplasm] | several | - | - | -
r_4395: D-tagatose uptake via diffusion | D-tagatose [extracellular] <-> D-tagatose [cytoplasm] | several | - | HXT15 [YDL245C] or HXT7 [YDR342C] or HXT6 [YDR343C] or HXT3 [YDR345C] or HXT13 [YEL069C] or HXT10 [YFL011W] or HXT4 [YHR092C] or HXT1 [YHR094C] or HXT5 [YHR096C] or HXT8 [YJL214W] or HXT9 [YJL219W] or HXT16 [YJR158W] or HXT2 [YMR011W] or HXT17 [YNR072W] or HXT11 [YOL156W] | -
r_4398: Ala-Gln transport via proton symport | H+ [extracellular] + Ala-Gln [extracellular] <-> H+ [cytoplasm] + Ala-Gln [cytoplasm] | several | - | DAL5 [YJR152W] or PTR2 [YKR093W] | -
r_4402: Ala-Thr transport via proton symport (extracellular to cytosol) | H+ [extracellular] + Ala-Thr [extracellular] <-> H+ [cytoplasm] + Ala-Thr [cytoplasm] | several | - | DAL5 [YJR152W] or PTR2 [YKR093W] | -
r_4404: Gly-Asn transport via proton symport (extracellular to cytosol) | H+ [extracellular] + Gly-Asn [extracellular] <-> H+ [cytoplasm] + Gly-Asn [cytoplasm] | several | - | DAL5 [YJR152W] or PTR2 [YKR093W] | -
r_4405: glycerol 1-phosphate transport | glycerol 1-phosphate [extracellular] <-> glycerol 1-phosphate [cytoplasm] | several | - | - | -
r_4406: D-O-Phosphoserine transport in/out via proton symport | H+ [extracellular] + O-phosphonatooxy-D-serine(2-) [extracellular] <-> H+ [cytoplasm] + O-phosphonatooxy-D-serine(2-) [cytoplasm] | several | - | - | -
r_4408: L-alanyl-L-glutamate transport in via proton symport | H+ [extracellular] + Ala-Glu [extracellular] <-> H+ [cytoplasm] + Ala-Glu [cytoplasm] | several | - | DAL5 [YJR152W] or PTR2 [YKR093W] | -
r_4419: L-Cysteate transport via proton symport | H+ [extracellular] + L-cysteate [extracellular] <-> H+ [cytoplasm] + L-cysteate [cytoplasm] | several | - | - | -
r_4421: 2-Hydroxyethanesulfonate transport via proton symport | H+ [extracellular] + 2-hydroxyethane-1-sulfonate [extracellular] <-> H+ [cytoplasm] + 2-hydroxyethane-1-sulfonate [cytoplasm] | several | - | - | -
r_4422: 3-Oxalomalate transport via proton symport | H+ [extracellular] + 3-oxalomalate(3-) [extracellular] <-> H+ [cytoplasm] + 3-oxalomalate(3-) [cytoplasm] | several | - | - | -
r_4424: Gly-Gln transport via proton symport | H+ [extracellular] + Gly-Gln [extracellular] <-> H+ [cytoplasm] + Gly-Gln [cytoplasm] | several | - | DAL5 [YJR152W] or PTR2 [YKR093W] | -
r_4427: N-Acetylmethionine transport via proton symport | H+ [extracellular] + N(alpha)-acetyl-L-methionine [extracellular] <-> H+ [cytoplasm] + N(alpha)-acetyl-L-methionine [cytoplasm] | several | - | - | -
r_4428: Phosphotyrosine transport via proton symport | H+ [extracellular] + O(4)-phospho-L-tyrosine [extracellular] <-> H+ [cytoplasm] + O(4)-phospho-L-tyrosine [cytoplasm] | several | - | - | -
r_4429: Ala-His transport via proton symport | H+ [extracellular] + Ala-His [extracellular] <-> H+ [cytoplasm] + Ala-His [cytoplasm] | several | - | DAL5 [YJR152W] or PTR2 [YKR093W] | -
r_4433: thymidine 3-monophosphate transport | thymidine 3'-monophosphate [extracellular] <-> thymidine 3'-monophosphate [cytoplasm] | several | - | - | -
r_4434: thymidine 5-monophosphate transport | thymidine 5'-monophosphate [extracellular] <-> thymidine 5'-monophosphate [cytoplasm] | several | - | - | -
r_4437: Gly-Glu transport via proton symport (extracellular to cytosol) | H+ [extracellular] + Gly-Glu [extracellular] <-> H+ [cytoplasm] + Gly-Glu [cytoplasm] | several | - | DAL5 [YJR152W] or PTR2 [YKR093W] | -
r_4443: 23cGMP transport via diffusion (extracellular to periplasm) | 2',3'-cyclic GMP [extracellular] <-> 2',3'-cyclic GMP [cytoplasm] | several | - | - | -
r_4444: D-Glycerate 2-phosphate transport in/out via proton symport | H+ [extracellular] + 2-phospho-D-glyceric acid [extracellular] <-> 2-phospho-D-glyceric acid [cytoplasm] + H+ [cytoplasm] | several | - | - | -
r_4445: 3-Phospho-D-glycerate transport in/out via proton symport | H+ [extracellular] + 3-phosphonato-D-glycerate(3-) [extracellular] <-> 3-phosphonato-D-glycerate(3-) [cytoplasm] + H+ [cytoplasm] | several | - | - | -
r_4446: D-glucose 1-phosphate transport via diffusion | D-glucose 1-phosphate [extracellular] <-> D-glucose 1-phosphate [cytoplasm] | several | - | - | -
r_4447: carbamoyl phosphate nuclear transport via diffusion | carbamoyl phosphate [extracellular] <-> carbamoyl phosphate [cytoplasm] | several | - | - | -
r_4448: Met-Ala transport via proton symport (extracellular to cytosol) | H+ [extracellular] + Met-Ala [extracellular] <-> H+ [cytoplasm] + Met-Ala [cytoplasm] | several | - | DAL5 [YJR152W] or PTR2 [YKR093W] | -
r_4450: O-Phospho-L-serine transport in via proton symport | H+ [extracellular] + 3-phospho-serine [extracellular] <-> 3-phospho-serine [cytoplasm] + H+ [cytoplasm] | several | - | - | -
r_4451: GMP transport via proton symport | H+ [extracellular] + GMP [extracellular] <-> GMP [cytoplasm] + H+ [cytoplasm] | several | - | - | -
r_4452: myo-inositol phosphate transport via diffusion (extracellular to periplasm) | myo-inositol hexakisphosphate [extracellular] <-> myo-inositol hexakisphosphate [cytoplasm] | several | - | - | -
r_4453: D-glucose 6-phosphate transport | D-glucose 6-phosphate [extracellular] <-> D-glucose 6-phosphate [cytoplasm] | several | - | - | -
r_4454: UMP transport | UMP [extracellular] <-> UMP [cytoplasm] | several | - | - | -
r_4455: Phosphoenolpyruvate transport in via proton symport | H+ [extracellular] + phosphoenolpyruvate [extracellular] <-> H+ [cytoplasm] + phosphoenolpyruvate [cytoplasm] | several | - | - | -
r_4456: Mannose 6-phosphate transport via diffusion (extracellular to periplasm) | D-mannose 6-phosphate [extracellular] <-> D-mannose 6-phosphate [cytoplasm] | several | - | - | -
r_4457: O-Phosphoryl-Ethanolamine transport in via proton symport | H+ [extracellular] + O-phosphoethanolamine [extracellular] <-> H+ [cytoplasm] + O-phosphoethanolamine [cytoplasm] | several | - | DNF2 [YDR093W] | -
r_4458: 6-Phospho-D-gluconate transport in/out via proton symport | H+ [extracellular] + 6-phospho-D-gluconate [extracellular] <-> 6-phospho-D-gluconate [cytoplasm] + H+ [cytoplasm] | several | - | - | -
r_4459: MAN1P transport in/out via proton symport | H+ [extracellular] + D-mannose 1-phosphate [extracellular] <-> D-mannose 1-phosphate [cytoplasm] + H+ [cytoplasm] | several | - | - | -
r_4460: Pyrophosphate transport in via proton symport | 2 H+ [extracellular] + diphosphate [extracellular] <-> diphosphate [cytoplasm] + 2 H+ [cytoplasm] | several | - | - | -
r_4461: Choline phosphate intracellular transport | choline phosphate [extracellular] <-> choline phosphate [cytoplasm] | several | - | - | -
r_4462: thiosulfate transport | thiosulfate [extracellular] <-> thiosulfate [cytoplasm] | several | - | - | -
r_4463: AMP transport in/out via proton symport | H+ [extracellular] + AMP [extracellular] <-> AMP [cytoplasm] + H+ [cytoplasm] | several | - | - | -
r_4464: 23cAMP transport via diffusion (extracellular to periplasm) | 2',3'-cyclic AMP [extracellular] <-> 2',3'-cyclic AMP [cytoplasm] | several | - | - | -
r_4465: Adenosine- 2'-Monophosphate transport in via proton symport | H+ [extracellular] + adenosine 2'-phosphate [extracellular] <-> adenosine 2'-phosphate [cytoplasm] + H+ [cytoplasm] | several | - | - | -
r_4466: CMP transport in/out via proton symport | H+ [extracellular] + CMP [extracellular] <-> CMP [cytoplasm] + H+ [cytoplasm] | several | - | - | -
r_4467: D-glucosamine transport via diffusion (extracellular to periplasm) | D-Glucosamine [extracellular] <-> D-Glucosamine [cytoplasm] | several | - | - | -
r_4470: Dihydroxyacetone transport via facilitated diffusion | glycerone [extracellular] <-> glycerone [cytoplasm] | several | - | - | -
r_4471: Ala-Leu transport via proton symport (extracellular to cytosol) | H+ [extracellular] + Ala-Leu [extracellular] <-> H+ [cytoplasm] + Ala-Leu [cytoplasm] | several | - | DAL5 [YJR152W] or PTR2 [YKR093W] | -
r_4473: L-alanylglycine transport via proton antiport | H+ [extracellular] + Ala-Gly [extracellular] <-> H+ [cytoplasm] + Ala-Gly [cytoplasm] | several | - | DAL5 [YJR152W] or PTR2 [YKR093W] | -
r_4475: N-acetyl-L-glutamate transport | N-acetyl-L-glutamate [extracellular] <-> N-acetyl-L-glutamate [cytoplasm] | several | - | - | -
r_4477: Lipoamide transport via proton symport | H+ [extracellular] + lipoamide [extracellular] <-> H+ [cytoplasm] + lipoamide [cytoplasm] | several | - | - | -
r_4478: L-methionine S-oxide transport via diffusion (extracellular) | L-Methionine S-oxide [extracellular] <-> L-Methionine S-oxide [cytoplasm] | several | - | - | -
r_4480: Cysteamine transport via proton antiport | H+ [extracellular] + cysteamine [extracellular] <-> H+ [cytoplasm] + cysteamine [cytoplasm] | several | - | - | -
r_4587: Ca(2+) transport | H+ [extracellular] + Ca(2+) [extracellular] <-> H+ [cytoplasm] + Ca(2+) [cytoplasm] | several | - | SMF1 [YOL122C] | -
r_4588: chloride transport | chloride [extracellular] <-> chloride [cytoplasm] | several | - | BOR1 [YNL275W] | -
r_4589: Cu2(+) transport | H+ [extracellular] + Cu2(+) [extracellular] <-> H+ [cytoplasm] + Cu2(+) [cytoplasm] | several | - | SMF1 [YOL122C] | -
r_4590: Mn(2+) transport | H+ [extracellular] + Mn(2+) [extracellular] <-> H+ [cytoplasm] + Mn(2+) [cytoplasm] | several | - | ALR1 [YOL130W] | -
r_4591: Zn(2+) transport | H+ [extracellular] + Zn(2+) [extracellular] <-> H+ [cytoplasm] + Zn(2+) [cytoplasm] | several | - | ZRT1 [YGL255W] or ZRT2 [YLR130C] | -
r_4592: Mg(2+) transport | H+ [extracellular] + Mg(2+) [extracellular] <-> H+ [cytoplasm] + Mg(2+) [cytoplasm] | several | - | HIP1 [YGR191W] or ALR1 [YOL130W] | -
r_4639: ethyl hexanoate transport | ethyl hexanoate [cytoplasm] <-> ethyl hexanoate [extracellular] | several | - | - | -
r_4640: ethyl octanoate transport | ethyl octanoate [cytoplasm] <-> ethyl octanoate [extracellular] | several | - | - | -
r_4641: ethyl butanoate transport | ethyl butanoate [cytoplasm] <-> ethyl butanoate [extracellular] | several | - | - | -
r_4642: hexyl acetate transport | hexyl acetate [cytoplasm] -> hexyl acetate [extracellular] | several | - | - | -
r_4643: ethyl decanoate transport | ethyl decanoate [cytoplasm] -> ethyl decanoate [extracellular] | several | - | - | -
r_4656: propanal transport, cytosol | propanal [cytoplasm] <-> propanal [extracellular] | several | - | - | -
r_4657: 1-propyl alcohol transport, cytosol | propanol [cytoplasm] <-> propanol [extracellular] | several | - | - | -
r_4665: methional transport, cytosol | methional [cytoplasm] <-> methional [extracellular] | several | - | - | -
r_4666: methionol transport, cytosol | methionol [cytoplasm] <-> methionol [extracellular] | several | - | - | -
r_4674: (4-hydroxyphenyl)acetaldehyde transport, cytosol | (4-hydroxyphenyl)acetaldehyde [cytoplasm] <-> (4-hydroxyphenyl)acetaldehyde [extracellular] | several | - | - | -
r_4675: tyrosol transport, cytosol | tyrosol [cytoplasm] <-> tyrosol [extracellular] | several | - | - | -
r_4688: tyrosyl acetate transport | tyrosyl acetate [cytoplasm] -> tyrosyl acetate [extracellular] | several | - | - | -
r_4691: methionyl acetate transport | methionyl acetate [cytoplasm] -> methionyl acetate [extracellular] | several | - | - | -
r_4694: propyl acetate transport | propyl acetate [cytoplasm] -> propyl acetate [extracellular] | several | - | - | -
r_4726: ethyl-(2S)-lactate transport | ethyl (2S)-lactate [cytoplasm] <-> ethyl (2S)-lactate [extracellular] | several | - | - | -
r_4728: ethyl-(2R)-lactate transport | ethyl (2R)-lactate [cytoplasm] <-> ethyl (2R)-lactate [extracellular] | several | - | - | -
r_4730: diethyl-succinate transport | diethyl succinate [cytoplasm] <-> diethyl succinate [extracellular] | several | - | - | -
r_4732: monoethyl-succinate transport | monoethyl succinate [cytoplasm] <-> monoethyl succinate [extracellular] | several | - | - | -
r_4734: ethyl-benzoate transport | ethyl benzoate [cytoplasm] <-> ethyl benzoate [extracellular] | several | - | - | -
r_4736: ethyl-pyruvate transport | ethyl pyruvate [cytoplasm] <-> ethyl pyruvate [extracellular] | several | - | - | -
r_4738: benzyl-acetate transport | benzyl acetate [cytoplasm] <-> benzyl acetate [extracellular] | several | - | - | -
r_4740: ethyl-isobutyrate transport | ethyl isobutyrate [cytoplasm] <-> ethyl isobutyrate [extracellular] | several | - | - | -
r_4742: ethyl-2-methylbutyrate transport | ethyl 2-methylbutyrate [cytoplasm] <-> ethyl 2-methylbutyrate [extracellular] | several | - | - | -
r_1125: choline transport | choline [extracellular] + H+ [extracellular] -> choline [cytoplasm] + H+ [cytoplasm] | several | - | HNM1 [YGL077C] | -
r_4332: Protein PNS1 (pH nine-sensitive protein 1) | choline [cytoplasm] <-> choline [extracellular] | several | - | PNS1 [YOR161C] | -